Path2Models BMID000000140231: genome-scale metabolic model of Mycoplasma hyopneumoniae (strain 7448)
Generated automatically from KEGG and MetaCyc with the SuBliMinaL Toolbox for the Path2Models project (PMID 24180668). The file also holds 547 placeholder transport steps without genes, one for each metabolite, which are not listed.

The model has 421 reactions, 1037 metabolites and 288 genes. Metabolites by compartment: intracellular 503, extracellular 501, biomass 33.
The model assigns no subsystems; reactions are grouped by the KEGG pathway of their KEGG reaction, so a group may be only a fragment of its pathway. Arrows are two-way because the pipeline did not curate directions.

Subsystems (reactions, genes):
- Reactions with no subsystem: 140, 88
- Purine metabolism: 48, 33
- Pyrimidine metabolism: 37, 38
- Glycolysis / Gluconeogenesis: 32, 33
- Aminoacyl-tRNA biosynthesis: 25, 47
- Pyruvate metabolism: 19, 16
- Nicotinate and nicotinamide metabolism: 18, 10
- Pentose phosphate pathway: 15, 22
- Fructose and mannose metabolism: 14, 14
- Citrate cycle (TCA cycle): 14, 8
- Methane metabolism: 13, 23
- Amino sugar and nucleotide sugar metabolism: 13, 11
- Carbon fixation in photosynthetic organisms: 12, 20
- Glycerophospholipid metabolism: 11, 10
- Inositol phosphate metabolism: 9, 9
- Carbon fixation pathways in prokaryotes: 9, 12
- Propanoate metabolism: 8, 5
- Galactose metabolism: 7, 3
- Pentose and glucuronate interconversions: 6, 11
- Ascorbate and aldarate metabolism: 6, 13
- Glycerolipid metabolism: 6, 6
- Glycine, serine and threonine metabolism: 5, 6
- Starch and sucrose metabolism: 5, 4
- Valine, leucine and isoleucine degradation: 5, 6
- Glyoxylate and dicarboxylate metabolism: 5, 3
- Cysteine and methionine metabolism: 5, 10
- One carbon pool by folate: 4, 2
- Butanoate metabolism: 4, 5
- Selenocompound metabolism: 3, 2
- Polycyclic aromatic hydrocarbon degradation: 3, 1
- Riboflavin metabolism: 3, 1
- Alanine, aspartate and glutamate metabolism: 3, 1
- Taurine and hypotaurine metabolism: 2, 4
- Glutathione metabolism: 2, 1
- Streptomycin biosynthesis: 2, 3
- beta-Alanine metabolism: 2, 1
- Lipoic acid metabolism: 2, 4
- Tryptophan metabolism: 2, 1
- Pantothenate and CoA biosynthesis: 2, 2
- Cyanoamino acid metabolism: 1, 2
- Butirosin and neomycin biosynthesis: 1, 1
- Porphyrin and chlorophyll metabolism: 1, 2
- Biosynthesis of ansamycins: 1, 1
- Styrene degradation: 1, 1
- Arginine and proline metabolism: 1, 1
- Phenylalanine metabolism: 1, 0
- Benzoate degradation: 1, 0
- Dioxin degradation: 1, 0
- Xylene degradation: 1, 0

Biomass reaction BIOMASS_REACTION: glycine + L-tyrosine zwitterion + L-aspartate(1-) + L-lysinium(1+) + L-threonine zwitterion + L-isoleucine zwitterion + L-leucine zwitterion + L-valine zwitterion + L-argininium(1+) + L-asparagine zwitterion + glutamate(1-) + L-glutamine zwitterion + L-proline + L-histidine zwitterion + L-alanine zwitterion + L-serine + L-cysteine zwitterion + L-methionine zwitterion + L-phenylalanine + L-tryptophan zwitterion + AMP + GMP(3-) + CMP + UMP(2-) + dAMP + dGMP(2-) + dCMP(2-) + dTMP + glycogen + ATP => ADP + phosphate + biomass